Nicotinate and nicotinamide metabolism in an organism or community that the file does not name
Subsystem of SRR9220338.asm1 (Gibbons-Lab/2021_microbiome_course_data), a genome-scale metabolic model of an organism or community that the file does not name. It holds 3 reactions and 2 genes.
The model file names no subsystems; reactions are grouped by the subsystem or pathway that their identifiers have in BiGG, VMH, KEGG or MetaCyc, so a group may be only a fragment of its pathway.

reaction | equation | compartment | EC | gene rule | PMID
L-aspartate oxidase | L-Aspartate + NAD+ -> 2 H+ + Iminoaspartate + NADH | cytosol | 1.4.1.21 | k141_240_55 | -
L-aspartate oxidase | L-Aspartate + NADP+ -> 2 H+ + Iminoaspartate + NADPH | cytosol | 1.4.1.21 | k141_240_55 | -
NAPRTase (rev) | H+ + Nicotinate + 5-Phospho-alpha-D-ribose 1-diphosphate <-> Nicotinate D-ribonucleotide + Diphosphate | cytosol | 2.4.2.11 | k141_19_23 | -